AGORA2 Enterococcus faecium EnGen0376: Squalene and cholesterol synthesis
Organism: Enterococcus faecium EnGen0376
7 reactions and 21 genes.

- Farnesyl diphosphate <-> alpha-Farnesene + Diphosphate in the cytosol. (2E,6E)-farnesyl-diphosphate diphosphate-lyase(alpha-farnesene-forming), encoded by aroC [WP_002289142.1] or I576_RS11655.
- 2 H+ + Hydroxymethylglutaryl-CoA + 2 NADH -> CoA + (R)-mevalonate + 2 NAD+ in the cytosol. Hydroxymethylglutaryl CoA reductase (ir) (EC 1.1.1.88), encoded by I576_RS0103560.
- ATP + (R)-mevalonate -> (R)-5-phosphonatomevalonate(3-) + ADP + H+ in the cytosol. Mevalonate Kinase (ATP) Cytosol, encoded by (I576_RS09430 or mvk [WP_002288231.1]) or (E6A31_RS03055 [WP_002304270.1] or I576_RS18720 or I576_RS0103740 or I576_RS18285 or WP_016171159.1 or I576_RS17525 or WP_002305879.1 or I576_RS06130 or E6A31_RS12075 [WP_002285988.1]).
- (R)-5-phosphonatomevalonate(3-) + ATP -> (R)-5-Diphosphomevalonate + ADP in the cytosol. Phosphomevalonate Kinase, Cytosol, encoded by E6A31_RS01105 [WP_002288233.1] or I576_RS09440.
- (R)-5-Diphosphomevalonate + ATP -> ADP + CO2 + Isopentenyl diphosphate + phosphate in the cytosol. Diphosphomevalonate Decarboxylase, Cytosol, encoded by I576_RS09435 or mvaD [WP_002300050.1].
- Isopentenyl diphosphate <-> Dimethylallyl diphosphate in the cytosol. Isopentenyl-Diphosphate D-Isomerase (EC 5.3.3.2), encoded by I576_RS09445.
- CoA + H+ + Hydroxymethylglutaryl-CoA <-> Acetoacetyl-CoA + Acetyl-CoA + H2O in the cytosol. Hydroxymethylglutaryl CoA synthase (EC 2.3.3.10), encoded by E6A31_RS04970 [WP_002289270.1] or I576_RS14205.